AGORA2 Escherichia coli O104 H4 str Ec11 4987: Transport, periplasmatic (part 1 of 6)
Organism: Escherichia coli O104 H4 str Ec11 4987
1159 reactions.

- 1,5-Diaminopentane [extracellular space] <=> 1,5-Diaminopentane [periplasm]. 1,5-Diaminopentane diffusion extracellular to periplasm, no gene assigned.
- 1,5-Diaminopentane [cytosol] + H+ [periplasm] + L-lysine [periplasm] <=> 1,5-Diaminopentane [periplasm] + H+ [cytosol] + L-lysine [cytosol]. Lysine/Cadaverine antiporter, periplasmatic, no gene assigned.
- H+ [periplasm] + L-lysine [periplasm] <=> H+ [cytosol] + L-lysine [cytosol]. L-lysine reversible transport via proton symport, periplasmatic, no gene assigned.
- H+ [periplasm] + L-lysine [cytosol] => H+ [cytosol] + L-lysine [periplasm]. L-lysine transport out via proton antiport (cytoplasm to extracellular), periplasmatic, no gene assigned.
- L-lysine [extracellular space] <=> L-lysine [periplasm]. L-lysine diffusion extracellular to periplasm, no gene assigned.
- 1,5-Diaminopentane [cytosol] => 1,5-Diaminopentane [periplasm]. 1,5-Diaminopentane (cadaverine) export, periplasmatic, no gene assigned.
- 1-hydroxy S-ibuprofen-glucuronide [extracellular space] <=> 1-hydroxy S-ibuprofen-glucuronide [periplasm]. 1-hydroxy S-ibuprofen-glucuronide diffusion extracellular to periplasm, no gene assigned.
- 1-hydroxy S-ibuprofen-glucuronide [periplasm] + H+ [periplasm] => 1-hydroxy S-ibuprofen-glucuronide [cytosol] + H+ [cytosol]. Glucuronate transport in via proton symport (in),1-hydroxy S-ibuprofen-glucuronide, periplasmatic, no gene assigned.
- 1-hydroxy S-ibuprofen [cytosol] => 1-hydroxy S-ibuprofen [periplasm]. beta-glucuronidase reaction product export,1-hydroxy S-ibuprofen, periplasmatic, no gene assigned.
- 1-hydroxy S-ibuprofen [extracellular space] <=> 1-hydroxy S-ibuprofen [periplasm]. 1-hydroxy S-ibuprofen diffusion extracellular to periplasm, no gene assigned.
- 1-OH-midazolam-glucuronide [extracellular space] <=> 1-OH-midazolam-glucuronide [periplasm]. 1-OH-midazolam-glucuronide diffusion extracellular to periplasm, no gene assigned.
- 1-OH-midazolam-glucuronide [periplasm] + H+ [periplasm] => 1-OH-midazolam-glucuronide [cytosol] + H+ [cytosol]. Glucuronate transport in via proton symport 1-OH-midazolam-glucuronide, periplasmatic, no gene assigned.
- 1-OH-midazolam [cytosol] => 1-OH-midazolam [periplasm]. beta-glucuronidase reaction product export 1-OH-midazolam, periplasmatic, no gene assigned.
- 1-OH-midazolam [extracellular space] <=> 1-OH-midazolam [periplasm]. 1-OH-midazolam diffusion extracellular to periplasm, no gene assigned.
- 2-Dehydro-3-deoxy-D-gluconate [extracellular space] <=> 2-Dehydro-3-deoxy-D-gluconate [periplasm]. 2-Dehydro-3-deoxy-D-gluconate diffusion extracellular to periplasm, no gene assigned.
- 2-Dehydro-3-deoxy-D-gluconate [periplasm] + H+ [periplasm] <=> 2-Dehydro-3-deoxy-D-gluconate [cytosol] + H+ [cytosol]. 2-dehydro-3-deoxy-D-gluconate transport via proton symport, reversible, periplasmatic, no gene assigned.
- 2-Demethylmenaquinone 8 [extracellular space] <=> 2-Demethylmenaquinone 8 [periplasm]. 2-Demethylmenaquinone 8 diffusion extracellular to periplasm, no gene assigned.
- 2-Demethylmenaquinone 8 [periplasm] + ATP [cytosol] + H2O [cytosol] => 2-Demethylmenaquinone 8 [cytosol] + ADP [cytosol] + H+ [cytosol] + phosphate [cytosol]. 2-Demethylmenaquinone 8 uptake via ABC transporter, periplasmatic, no gene assigned.
- 2-hydroxy-atorvastatin-acyl-glucuronide [extracellular space] <=> 2-hydroxy-atorvastatin-acyl-glucuronide [periplasm]. 2-hydroxy-atorvastatin-acyl-glucuronide diffusion extracellular to periplasm, no gene assigned.
- 2-hydroxy-atorvastatin-acyl-glucuronide [periplasm] + H+ [periplasm] => 2-hydroxy-atorvastatin-acyl-glucuronide [cytosol] + H+ [cytosol]. Glucuronate transport in via proton symport 2-hydroxy-atorvastatin-acyl-glucuronide, periplasmatic, no gene assigned.
- 2-hydroxy-atorvastatin-acid / ortho-hydroxy-atorvastatin acid [cytosol] => 2-hydroxy-atorvastatin-acid / ortho-hydroxy-atorvastatin acid [periplasm]. beta-glucuronidase reaction product export 2-hydroxy-atorvastatin-acid / ortho-hydroxy-atorvastatin acid, periplasmatic, no gene assigned.
- 2-hydroxy-atorvastatin-acid / ortho-hydroxy-atorvastatin acid [extracellular space] <=> 2-hydroxy-atorvastatin-acid / ortho-hydroxy-atorvastatin acid [periplasm]. 2-hydroxy-atorvastatin-acid / ortho-hydroxy-atorvastatin acid diffusion extracellular to periplasm, no gene assigned.
- 2-hydroxy-atorvastatin-lactone-glucuronide [extracellular space] <=> 2-hydroxy-atorvastatin-lactone-glucuronide [periplasm]. 2-hydroxy-atorvastatin-lactone-glucuronide diffusion extracellular to periplasm, no gene assigned.
- 2-hydroxy-atorvastatin-lactone-glucuronide [periplasm] + H+ [periplasm] => 2-hydroxy-atorvastatin-lactone-glucuronide [cytosol] + H+ [cytosol]. Glucuronate transport in via proton symport 2-hydroxy-atorvastatin-lactone-glucuronide, periplasmatic, no gene assigned.
- 2-hydroxy-atorvastatin-lactone / ortho-hydroxy-atorvastatin lactone [cytosol] => 2-hydroxy-atorvastatin-lactone / ortho-hydroxy-atorvastatin lactone [periplasm]. beta-glucuronidase reaction product export 2-hydroxy-atorvastatin-lactone / ortho-hydroxy-atorvastatin lactone, periplasmatic, no gene assigned.
- 2-hydroxy-atorvastatin-lactone / ortho-hydroxy-atorvastatin lactone [extracellular space] <=> 2-hydroxy-atorvastatin-lactone / ortho-hydroxy-atorvastatin lactone [periplasm]. 2-hydroxy-atorvastatin-lactone / ortho-hydroxy-atorvastatin lactone diffusion extracellular to periplasm, no gene assigned.
- 2-hydroxy S-ibuprofen-glucuronide [extracellular space] <=> 2-hydroxy S-ibuprofen-glucuronide [periplasm]. 2-hydroxy S-ibuprofen-glucuronide diffusion extracellular to periplasm, no gene assigned.
- 2-hydroxy S-ibuprofen-glucuronide [periplasm] + H+ [periplasm] => 2-hydroxy S-ibuprofen-glucuronide [cytosol] + H+ [cytosol]. Glucuronate transport in via proton symport (in),2-hydroxy S-ibuprofen-glucuronide, periplasmatic, no gene assigned.
- 2-hydroxy-S-ibuprofen [cytosol] => 2-hydroxy-S-ibuprofen [periplasm]. beta-glucuronidase reaction product export,2-hydroxy-S-ibuprofen, periplasmatic, no gene assigned.
- 2-hydroxy-S-ibuprofen [extracellular space] <=> 2-hydroxy-S-ibuprofen [periplasm]. 2-hydroxy-S-ibuprofen diffusion extracellular to periplasm, no gene assigned.
- 2-Oxobutanoate [extracellular space] <=> 2-Oxobutanoate [periplasm]. 2-Oxobutanoate diffusion extracellular to periplasm, no gene assigned.
- 2-Oxobutanoate [periplasm] + H+ [periplasm] <=> 2-Oxobutanoate [cytosol] + H+ [cytosol]. 2-Oxobutanoate transport via proton symport, reversible, periplasmatic, no gene assigned.
- 2-Hydroxy Carbamazepine Glucuronide [extracellular space] <=> 2-Hydroxy Carbamazepine Glucuronide [periplasm]. 2-Hydroxy Carbamazepine Glucuronide diffusion extracellular to periplasm, no gene assigned.
- 2-Hydroxy Carbamazepine Glucuronide [periplasm] + H+ [periplasm] => 2-Hydroxy Carbamazepine Glucuronide [cytosol] + H+ [cytosol]. Glucuronate transport in via proton symport 2-Hydroxy Carbamazepine Glucuronide, periplasmatic, no gene assigned.
- 2-Hydroxycarbamazepine [cytosol] => 2-Hydroxycarbamazepine [periplasm]. beta-glucuronidase reaction product export 2-Hydroxycarbamazepine, periplasmatic, no gene assigned.
- 2-Hydroxycarbamazepine [extracellular space] <=> 2-Hydroxycarbamazepine [periplasm]. 2-Hydroxycarbamazepine diffusion extracellular to periplasm, no gene assigned.
- 2-Hydroxymetronidazole Glucuronide [extracellular space] <=> 2-Hydroxymetronidazole Glucuronide [periplasm]. 2-Hydroxymetronidazole Glucuronide diffusion extracellular to periplasm, no gene assigned.
- 2-Hydroxymetronidazole Glucuronide [periplasm] + H+ [periplasm] => 2-Hydroxymetronidazole Glucuronide [cytosol] + H+ [cytosol]. Glucuronate transport in via proton symport 2-Hydroxymetronidazole Glucuronide, periplasmatic, no gene assigned.
- 2-Hydroxymetronidazole [cytosol] => 2-Hydroxymetronidazole [periplasm]. beta-glucuronidase reaction product export 2-Hydroxymetronidazole, periplasmatic, no gene assigned.
- 2-Hydroxymetronidazole [extracellular space] <=> 2-Hydroxymetronidazole [periplasm]. 2-Hydroxymetronidazole diffusion extracellular to periplasm, no gene assigned.
- L-dopa [extracellular space] <=> L-dopa [periplasm]. L-dopa diffusion extracellular to periplasm, no gene assigned.
- L-dopa [periplasm] + Dopamine [cytosol] <=> L-dopa [cytosol] + Dopamine [periplasm]. L-Dopa/Dopamine antiport, periplasmatic, no gene assigned.
- Dopamine [extracellular space] <=> Dopamine [periplasm]. Dopamine diffusion extracellular to periplasm, no gene assigned.
- 3-hydroxy S-ibuprofen-glucuronide [extracellular space] <=> 3-hydroxy S-ibuprofen-glucuronide [periplasm]. 3-hydroxy S-ibuprofen-glucuronide diffusion extracellular to periplasm, no gene assigned.
- 3-hydroxy S-ibuprofen-glucuronide [periplasm] + H+ [periplasm] => 3-hydroxy S-ibuprofen-glucuronide [cytosol] + H+ [cytosol]. Glucuronate transport in via proton symport (in),3-hydroxy S-ibuprofen-glucuronide, periplasmatic, no gene assigned.
- 3-hydroxy S-ibuprofen [cytosol] => 3-hydroxy S-ibuprofen [periplasm]. beta-glucuronidase reaction product export,3-hydroxy S-ibuprofen, periplasmatic, no gene assigned.
- 3-hydroxy S-ibuprofen [extracellular space] <=> 3-hydroxy S-ibuprofen [periplasm]. 3-hydroxy S-ibuprofen diffusion extracellular to periplasm, no gene assigned.
- 3-methoxy-acetaminophen [cytosol] => 3-methoxy-acetaminophen [periplasm]. beta-glucuronidase reaction product export 3-methoxy-acetaminophen, periplasmatic, no gene assigned.
- 3-methoxy-acetaminophen [extracellular space] <=> 3-methoxy-acetaminophen [periplasm]. 3-methoxy-acetaminophen diffusion extracellular to periplasm, no gene assigned.
- 3-Hydroxy Carbamazepine Glucuronide [extracellular space] <=> 3-Hydroxy Carbamazepine Glucuronide [periplasm]. 3-Hydroxy Carbamazepine Glucuronide diffusion extracellular to periplasm, no gene assigned.
- 3-Hydroxy Carbamazepine Glucuronide [periplasm] + H+ [periplasm] => 3-Hydroxy Carbamazepine Glucuronide [cytosol] + H+ [cytosol]. Glucuronate transport in via proton symport 3-Hydroxy Carbamazepine Glucuronide, periplasmatic, no gene assigned.
- 3-Hydroxycarbamazepine [cytosol] => 3-Hydroxycarbamazepine [periplasm]. beta-glucuronidase reaction product export 3-Hydroxycarbamazepine, periplasmatic, no gene assigned.
- 3-Hydroxycarbamazepine [extracellular space] <=> 3-Hydroxycarbamazepine [periplasm]. 3-Hydroxycarbamazepine diffusion extracellular to periplasm, no gene assigned.
- 3-Hydroxydesloratadine Glucuronide [extracellular space] <=> 3-Hydroxydesloratadine Glucuronide [periplasm]. 3-Hydroxydesloratadine Glucuronide diffusion extracellular to periplasm, no gene assigned.
- 3-Hydroxydesloratadine Glucuronide [periplasm] + H+ [periplasm] => 3-Hydroxydesloratadine Glucuronide [cytosol] + H+ [cytosol]. Glucuronate transport in via proton symport 3-Hydroxydesloratadine Glucuronide, periplasmatic, no gene assigned.
- 3-Hydroxydesloratadine [cytosol] => 3-Hydroxydesloratadine [periplasm]. beta-glucuronidase reaction product export 3-Hydroxydesloratadine, periplasmatic, no gene assigned.
- 3-Hydroxydesloratadine [extracellular space] <=> 3-Hydroxydesloratadine [periplasm]. 3-Hydroxydesloratadine diffusion extracellular to periplasm, no gene assigned.
- 3-Hydroxy N-Desethylamiodarone Glucuronide (3-Hydroxy_MDEA_Glc) (M15) [extracellular space] <=> 3-Hydroxy N-Desethylamiodarone Glucuronide (3-Hydroxy_MDEA_Glc) (M15) [periplasm]. 3-Hydroxy N-Desethylamiodarone Glucuronide (3-Hydroxy_MDEA_Glc) (M15) diffusion extracellular to periplasm, no gene assigned.
- 3-Hydroxy N-Desethylamiodarone Glucuronide (3-Hydroxy_MDEA_Glc) (M15) [periplasm] + H+ [periplasm] => 3-Hydroxy N-Desethylamiodarone Glucuronide (3-Hydroxy_MDEA_Glc) (M15) [cytosol] + H+ [cytosol]. Glucuronate transport in via proton symport 3-Hydroxy N-Desethylamiodarone Glucuronide (3-Hydroxy_MDEA_Glc) (M15), periplasmatic, no gene assigned.
- 3-Hydroxy N-Desethylamiodarone (3-Hydroxy_MDEA) (M8) [cytosol] => 3-Hydroxy N-Desethylamiodarone (3-Hydroxy_MDEA) (M8) [periplasm]. beta-glucuronidase reaction product export 3-Hydroxy N-Desethylamiodarone (3-Hydroxy_MDEA) (M8), periplasmatic, no gene assigned.
- 3-Hydroxy N-Desethylamiodarone (3-Hydroxy_MDEA) (M8) [extracellular space] <=> 3-Hydroxy N-Desethylamiodarone (3-Hydroxy_MDEA) (M8) [periplasm]. 3-Hydroxy N-Desethylamiodarone (3-Hydroxy_MDEA) (M8) diffusion extracellular to periplasm, no gene assigned.
- 3-Hydroxymorphinan O-Glucuronide [extracellular space] <=> 3-Hydroxymorphinan O-Glucuronide [periplasm]. 3-Hydroxymorphinan O-Glucuronide diffusion extracellular to periplasm, no gene assigned.
- 3-Hydroxymorphinan O-Glucuronide [periplasm] + H+ [periplasm] => 3-Hydroxymorphinan O-Glucuronide [cytosol] + H+ [cytosol]. Glucuronate transport in via proton symport 3-Hydroxymorphinan O-Glucuronide, periplasmatic, no gene assigned.
- 3-Hydroxymorphinan [cytosol] => 3-Hydroxymorphinan [periplasm]. beta-glucuronidase reaction product export 3-Hydroxymorphinan, periplasmatic, no gene assigned.
- 3-Hydroxymorphinan [extracellular space] <=> 3-Hydroxymorphinan [periplasm]. 3-Hydroxymorphinan diffusion extracellular to periplasm, no gene assigned.
- 4-Aminobutanoate [extracellular space] <=> 4-Aminobutanoate [periplasm]. 4-Aminobutanoate diffusion extracellular to periplasm, no gene assigned.
- 4-Aminobutanoate [periplasm] + H+ [periplasm] => 4-Aminobutanoate [cytosol] + H+ [cytosol]. 4-aminobutyrate reversible transport in via proton symport, irreversible, periplasmatic, no gene assigned.
- 4-Aminobutanoate [cytosol] + L-glutamate [periplasm] <=> 4-Aminobutanoate [periplasm] + L-glutamate [cytosol]. 4-aminobutyrate/glutamate antiport, periplasmatic, no gene assigned.
- 4-Aminobenzoate [extracellular space] <=> 4-Aminobenzoate [periplasm]. 4-Aminobenzoate diffusion extracellular to periplasm, no gene assigned.
- 4-Aminobenzoate [periplasm] + H+ [periplasm] => 4-Aminobenzoate [cytosol] + H+ [cytosol]. 4-aminobenzoic acid transport via proton symport, periplasmatic, no gene assigned.
- 4-Dehydroxytempol 1-O-Glucuronide [extracellular space] <=> 4-Dehydroxytempol 1-O-Glucuronide [periplasm]. 4-Dehydroxytempol 1-O-Glucuronide diffusion extracellular to periplasm, no gene assigned.
- 4-Dehydroxytempol 1-O-Glucuronide [periplasm] + H+ [periplasm] => 4-Dehydroxytempol 1-O-Glucuronide [cytosol] + H+ [cytosol]. Glucuronate transport in via proton symport 4-Dehydroxytempol 1-O-Glucuronide, periplasmatic, no gene assigned.
- 4-Dehydroxytempol [cytosol] => 4-Dehydroxytempol [periplasm]. beta-glucuronidase reaction product export 4-Dehydroxytempol, periplasmatic, no gene assigned.
- 4-Dehydroxytempol [extracellular space] <=> 4-Dehydroxytempol [periplasm]. 4-Dehydroxytempol diffusion extracellular to periplasm, no gene assigned.
- 4-OH-midazolam-glucuronide [extracellular space] <=> 4-OH-midazolam-glucuronide [periplasm]. 4-OH-midazolam-glucuronide diffusion extracellular to periplasm, no gene assigned.
- 4-OH-midazolam-glucuronide [periplasm] + H+ [periplasm] => 4-OH-midazolam-glucuronide [cytosol] + H+ [cytosol]. Glucuronate transport in via proton symport 4-OH-midazolam-glucuronide, periplasmatic, no gene assigned.
- (4-hydroxyphenyl)acetaldehyde [extracellular space] <=> (4-hydroxyphenyl)acetaldehyde [periplasm]. (4-hydroxyphenyl)acetaldehyde diffusion extracellular to periplasm, no gene assigned.
- (4-hydroxyphenyl)acetaldehyde [periplasm] + H+ [periplasm] <=> (4-hydroxyphenyl)acetaldehyde [cytosol] + H+ [cytosol]. (4-hydroxyphenyl)acetaldehyde transport in via proton symport reversible, periplasmatic, no gene assigned.
- 4-OH-midazolam [cytosol] => 4-OH-midazolam [periplasm]. beta-glucuronidase reaction product export 4-OH-midazolam, periplasmatic, no gene assigned.
- 4-OH-midazolam [extracellular space] <=> 4-OH-midazolam [periplasm]. 4-OH-midazolam diffusion extracellular to periplasm, no gene assigned.
- 4-Hydroxydiclofenac Glucuronide [extracellular space] <=> 4-Hydroxydiclofenac Glucuronide [periplasm]. 4-Hydroxydiclofenac Glucuronide diffusion extracellular to periplasm, no gene assigned.
- 4-Hydroxydiclofenac Glucuronide [periplasm] + H+ [periplasm] => 4-Hydroxydiclofenac Glucuronide [cytosol] + H+ [cytosol]. Glucuronate transport in via proton symport 4-Hydroxydiclofenac Glucuronide, periplasmatic, no gene assigned.
- 4-Hydroxydiclofenac [cytosol] => 4-Hydroxydiclofenac [periplasm]. beta-glucuronidase reaction product export 4-Hydroxydiclofenac, periplasmatic, no gene assigned.
- 4-Hydroxydiclofenac [extracellular space] <=> 4-Hydroxydiclofenac [periplasm]. 4-Hydroxydiclofenac diffusion extracellular to periplasm, no gene assigned.
- 4-Hydroxybenzyl Ketoprofen Glucuronide [extracellular space] <=> 4-Hydroxybenzyl Ketoprofen Glucuronide [periplasm]. 4-Hydroxybenzyl Ketoprofen Glucuronide diffusion extracellular to periplasm, no gene assigned.
- 4-Hydroxybenzyl Ketoprofen Glucuronide [periplasm] + H+ [periplasm] => 4-Hydroxybenzyl Ketoprofen Glucuronide [cytosol] + H+ [cytosol]. Glucuronate transport in via proton symport 4-Hydroxybenzyl Ketoprofen Glucuronide, periplasmatic, no gene assigned.
- 4-Hydroxybenzyl Ketoprofen [cytosol] => 4-Hydroxybenzyl Ketoprofen [periplasm]. beta-glucuronidase reaction product export 4-Hydroxybenzyl Ketoprofen, periplasmatic, no gene assigned.
- 4-Hydroxybenzyl Ketoprofen [extracellular space] <=> 4-Hydroxybenzyl Ketoprofen [periplasm]. 4-Hydroxybenzyl Ketoprofen diffusion extracellular to periplasm, no gene assigned.
- 4-Hydroxy Levamisole Glucuronide [extracellular space] <=> 4-Hydroxy Levamisole Glucuronide [periplasm]. 4-Hydroxy Levamisole Glucuronide diffusion extracellular to periplasm, no gene assigned.
- 4-Hydroxy Levamisole Glucuronide [periplasm] + H+ [periplasm] => 4-Hydroxy Levamisole Glucuronide [cytosol] + H+ [cytosol]. Glucuronate transport in via proton symport 4-Hydroxy Levamisole Glucuronide, periplasmatic, no gene assigned.
- 4-Hydroxy Levamisole (M1) [cytosol] => 4-Hydroxy Levamisole (M1) [periplasm]. beta-glucuronidase reaction product export 4-Hydroxy Levamisole (M1), periplasmatic, no gene assigned.
- 4-Hydroxy Levamisole (M1) [extracellular space] <=> 4-Hydroxy Levamisole (M1) [periplasm]. 4-Hydroxy Levamisole (M1) diffusion extracellular to periplasm, no gene assigned.
- 4-Hydroxymethamphetamine Glucuronide [extracellular space] <=> 4-Hydroxymethamphetamine Glucuronide [periplasm]. 4-Hydroxymethamphetamine Glucuronide diffusion extracellular to periplasm, no gene assigned.
- 4-Hydroxymethamphetamine Glucuronide [periplasm] + H+ [periplasm] => 4-Hydroxymethamphetamine Glucuronide [cytosol] + H+ [cytosol]. Glucuronate transport in via proton symport 4-Hydroxymethamphetamine Glucuronide, periplasmatic, no gene assigned.
- 4-Hydroxymethamphetamine [cytosol] => 4-Hydroxymethamphetamine [periplasm]. beta-glucuronidase reaction product export 4-Hydroxymethamphetamine, periplasmatic, no gene assigned.
- 4-Hydroxymethamphetamine [extracellular space] <=> 4-Hydroxymethamphetamine [periplasm]. 4-Hydroxymethamphetamine diffusion extracellular to periplasm, no gene assigned.
- 4-Hydroxypropranolol Glucuronide [extracellular space] <=> 4-Hydroxypropranolol Glucuronide [periplasm]. 4-Hydroxypropranolol Glucuronide diffusion extracellular to periplasm, no gene assigned.
- 4-Hydroxypropranolol Glucuronide [periplasm] + H+ [periplasm] => 4-Hydroxypropranolol Glucuronide [cytosol] + H+ [cytosol]. Glucuronate transport in via proton symport 4-Hydroxypropranolol Glucuronide, periplasmatic, no gene assigned.
- 4-Hydroxypropanolol [cytosol] => 4-Hydroxypropanolol [periplasm]. beta-glucuronidase reaction product export 4-Hydroxypropanolol, periplasmatic, no gene assigned.
- 4-Hydroxypropanolol [extracellular space] <=> 4-Hydroxypropanolol [periplasm]. 4-Hydroxypropanolol diffusion extracellular to periplasm, no gene assigned.
- 4-Hydroxy Triazolam Glucuronide [extracellular space] <=> 4-Hydroxy Triazolam Glucuronide [periplasm]. 4-Hydroxy Triazolam Glucuronide diffusion extracellular to periplasm, no gene assigned.
- 4-Hydroxy Triazolam Glucuronide [periplasm] + H+ [periplasm] => 4-Hydroxy Triazolam Glucuronide [cytosol] + H+ [cytosol]. Glucuronate transport in via proton symport 4-Hydroxy Triazolam Glucuronide, periplasmatic, no gene assigned.
- 4-Hydroxytriazolam [cytosol] => 4-Hydroxytriazolam [periplasm]. beta-glucuronidase reaction product export 4-Hydroxytriazolam, periplasmatic, no gene assigned.
- 4-Hydroxytriazolam [extracellular space] <=> 4-Hydroxytriazolam [periplasm]. 4-Hydroxytriazolam diffusion extracellular to periplasm, no gene assigned.
- 4-Hydroxyvoriconazole Glucuronide [extracellular space] <=> 4-Hydroxyvoriconazole Glucuronide [periplasm]. 4-Hydroxyvoriconazole Glucuronide diffusion extracellular to periplasm, no gene assigned.
- 4-Hydroxyvoriconazole Glucuronide [periplasm] + H+ [periplasm] => 4-Hydroxyvoriconazole Glucuronide [cytosol] + H+ [cytosol]. Glucuronate transport in via proton symport 4-Hydroxyvoriconazole Glucuronide, periplasmatic, no gene assigned.
- 4-Hydroxyvoriconazole [cytosol] => 4-Hydroxyvoriconazole [periplasm]. beta-glucuronidase reaction product export 4-Hydroxyvoriconazole, periplasmatic, no gene assigned.
- 4-Hydroxyvoriconazole [extracellular space] <=> 4-Hydroxyvoriconazole [periplasm]. 4-Hydroxyvoriconazole diffusion extracellular to periplasm, no gene assigned.
- 5-Aminosalicylic Acid (Mesalamine) [extracellular space] <=> 5-Aminosalicylic Acid (Mesalamine) [periplasm]. 5-aminosalicylic acid (Mesalamine) diffusion extracellular to periplasm, no gene assigned.
- 5-Aminosalicylic Acid (Mesalamine) [periplasm] <=> 5-Aminosalicylic Acid (Mesalamine) [cytosol]. 5-aminosalicylic acid permease, periplasmatic, no gene assigned.
- 5-Fluorouracil [extracellular space] <=> 5-Fluorouracil [periplasm]. 5-Fluorouracil diffusion extracellular to periplasm, no gene assigned.
- 5-Fluorouracil [periplasm] <=> 5-Fluorouracil [cytosol]. 5-Fluorouracil transport via Faciliated Diffusion, periplasmatic, no gene assigned.
- 5-Methyltetrahydrofolate [extracellular space] <=> 5-Methyltetrahydrofolate [periplasm]. 5-Methyltetrahydrofolate diffusion extracellular to periplasm, no gene assigned.
- 5-hydroxy-fluvastatin-glucuronide [extracellular space] <=> 5-hydroxy-fluvastatin-glucuronide [periplasm]. 5-hydroxy-fluvastatin-glucuronide diffusion extracellular to periplasm, no gene assigned.
- 5-hydroxy-fluvastatin-glucuronide [periplasm] + H+ [periplasm] => 5-hydroxy-fluvastatin-glucuronide [cytosol] + H+ [cytosol]. Glucuronate transport in via proton symport 5-hydroxy-fluvastatin-glucuronide, periplasmatic, no gene assigned.
- 5-hydroxy-fluvastatin [cytosol] => 5-hydroxy-fluvastatin [periplasm]. beta-glucuronidase reaction product export 5-hydroxy-fluvastatin, periplasmatic, no gene assigned.
- 5-hydroxy-fluvastatin [extracellular space] <=> 5-hydroxy-fluvastatin [periplasm]. 5-hydroxy-fluvastatin diffusion extracellular to periplasm, no gene assigned.
- 5-Hydroxy-Sulfapyridine-O-Glucuronide [extracellular space] <=> 5-Hydroxy-Sulfapyridine-O-Glucuronide [periplasm]. 5-Hydroxy-Sulfapyridine-O-Glucuronide diffusion extracellular to periplasm, no gene assigned.
- 5-Hydroxy-Sulfapyridine-O-Glucuronide [periplasm] + H+ [periplasm] => 5-Hydroxy-Sulfapyridine-O-Glucuronide [cytosol] + H+ [cytosol]. Glucuronate transport in via proton symport 5-Hydroxy-Sulfapyridine-O-Glucuronide, periplasmatic, no gene assigned.
- 5-Hydroxy-Sulfapyridine [cytosol] => 5-Hydroxy-Sulfapyridine [periplasm]. beta-glucuronidase reaction product export 5-Hydroxy-Sulfapyridine, periplasmatic, no gene assigned.
- 5-Hydroxy-Sulfapyridine [extracellular space] <=> 5-Hydroxy-Sulfapyridine [periplasm]. 5-Hydroxy-Sulfapyridine diffusion extracellular to periplasm, no gene assigned.
- 6-beta-OH-gliclazide-glucuronide [extracellular space] <=> 6-beta-OH-gliclazide-glucuronide [periplasm]. 6-beta-OH-gliclazide-glucuronide diffusion extracellular to periplasm, no gene assigned.
- 6-beta-OH-gliclazide-glucuronide [periplasm] + H+ [periplasm] => 6-beta-OH-gliclazide-glucuronide [cytosol] + H+ [cytosol]. Glucuronate transport in via proton symport 6-beta-OH-gliclazide-glucuronide, periplasmatic, no gene assigned.
- 6-beta-OH-gliclazide [cytosol] => 6-beta-OH-gliclazide [periplasm]. beta-glucuronidase reaction product export 6-beta-OH-gliclazide, periplasmatic, no gene assigned.
- 6-beta-OH-gliclazide [extracellular space] <=> 6-beta-OH-gliclazide [periplasm]. 6-beta-OH-gliclazide diffusion extracellular to periplasm, no gene assigned.
- 6-hydroxy-fluvastatin-glucuronide [extracellular space] <=> 6-hydroxy-fluvastatin-glucuronide [periplasm]. 6-hydroxy-fluvastatin-glucuronide diffusion extracellular to periplasm, no gene assigned.
- 6-hydroxy-fluvastatin-glucuronide [periplasm] + H+ [periplasm] => 6-hydroxy-fluvastatin-glucuronide [cytosol] + H+ [cytosol]. Glucuronate transport in via proton symport 6-hydroxy-fluvastatin-glucuronide, periplasmatic, no gene assigned.
- 6-hydroxy-fluvastatin [cytosol] => 6-hydroxy-fluvastatin [periplasm]. beta-glucuronidase reaction product export 6-hydroxy-fluvastatin, periplasmatic, no gene assigned.
- 6-hydroxy-fluvastatin [extracellular space] <=> 6-hydroxy-fluvastatin [periplasm]. 6-hydroxy-fluvastatin diffusion extracellular to periplasm, no gene assigned.
- 7-Aminoclonazepam [extracellular space] <=> 7-Aminoclonazepam [periplasm]. 7-Aminoclonazepam diffusion extracellular to periplasm, no gene assigned.
- 7-beta-OH-gliclazide-glucuronide [extracellular space] <=> 7-beta-OH-gliclazide-glucuronide [periplasm]. 7-beta-OH-gliclazide-glucuronide diffusion extracellular to periplasm, no gene assigned.
- 7-beta-OH-gliclazide-glucuronide [periplasm] + H+ [periplasm] => 7-beta-OH-gliclazide-glucuronide [cytosol] + H+ [cytosol]. Glucuronate transport in via proton symport (in),7-beta-OH-gliclazide-glucuronide, periplasmatic, no gene assigned.
- 7-beta-OH-gliclazide [cytosol] => 7-beta-OH-gliclazide [periplasm]. beta-glucuronidase reaction product export,7-beta-OH-gliclazide, periplasmatic, no gene assigned.
- 7-beta-OH-gliclazide [extracellular space] <=> 7-beta-OH-gliclazide [periplasm]. 7-beta-OH-gliclazide diffusion extracellular to periplasm, no gene assigned.
- 7-Dehydrochenodeoxycholate [extracellular space] <=> 7-Dehydrochenodeoxycholate [periplasm]. 7-Dehydrochenodeoxycholate diffusion extracellular to periplasm, no gene assigned.
- 3alpha,12alpha-Dihydroxy-7-oxo-5beta-cholanate [extracellular space] <=> 3alpha,12alpha-Dihydroxy-7-oxo-5beta-cholanate [periplasm]. 3alpha,12alpha-Dihydroxy-7-oxo-5beta-cholanate diffusion extracellular to periplasm, no gene assigned.
- 3alpha,12alpha-Dihydroxy-7-oxo-5beta-cholanate [periplasm] + H+ [periplasm] <=> 3alpha,12alpha-Dihydroxy-7-oxo-5beta-cholanate [cytosol] + H+ [cytosol]. Bile acid transport, 7-Dehydrocholate, periplasmatic, no gene assigned.
- 7-hydroxy-Efavirenz Glucuronide [extracellular space] <=> 7-hydroxy-Efavirenz Glucuronide [periplasm]. 7-hydroxy-Efavirenz Glucuronide diffusion extracellular to periplasm, no gene assigned.
- 7-hydroxy-Efavirenz Glucuronide [periplasm] + H+ [periplasm] => 7-hydroxy-Efavirenz Glucuronide [cytosol] + H+ [cytosol]. Glucuronate transport in via proton symport 7-hydroxy-Efavirenz Glucuronide, periplasmatic, no gene assigned.
- 7-hydroxy-Efavirenz [cytosol] => 7-hydroxy-Efavirenz [periplasm]. beta-glucuronidase reaction product export 7-hydroxy-Efavirenz, periplasmatic, no gene assigned.
- 7-hydroxy-Efavirenz [extracellular space] <=> 7-hydroxy-Efavirenz [periplasm]. 7-hydroxy-Efavirenz diffusion extracellular to periplasm, no gene assigned.
- 8,14-Dihydroxyefavirenz Glucuronide [extracellular space] <=> 8,14-Dihydroxyefavirenz Glucuronide [periplasm]. 8,14-Dihydroxyefavirenz Glucuronide diffusion extracellular to periplasm, no gene assigned.
- 8,14-Dihydroxyefavirenz Glucuronide [periplasm] + H+ [periplasm] => 8,14-Dihydroxyefavirenz Glucuronide [cytosol] + H+ [cytosol]. Glucuronate transport in via proton symport 8 14-Dihydroxyefavirenz Glucuronide, periplasmatic, no gene assigned.
- 8,14-Dihydroxyefavirenz [cytosol] => 8,14-Dihydroxyefavirenz [periplasm]. beta-glucuronidase reaction product export 8 14-Dihydroxyefavirenz, periplasmatic, no gene assigned.
- 8,14-Dihydroxyefavirenz [extracellular space] <=> 8,14-Dihydroxyefavirenz [periplasm]. 8,14-Dihydroxyefavirenz diffusion extracellular to periplasm, no gene assigned.
- 8-hydroxy-Efavirenz Glucuronide [extracellular space] <=> 8-hydroxy-Efavirenz Glucuronide [periplasm]. 8-hydroxy-Efavirenz Glucuronide diffusion extracellular to periplasm, no gene assigned.
- 8-hydroxy-Efavirenz Glucuronide [periplasm] + H+ [periplasm] => 8-hydroxy-Efavirenz Glucuronide [cytosol] + H+ [cytosol]. Glucuronate transport in via proton symport 8-hydroxy-Efavirenz Glucuronide, periplasmatic, no gene assigned.
- 8-hydroxy-Efavirenz [cytosol] => 8-hydroxy-Efavirenz [periplasm]. beta-glucuronidase reaction product export 8-hydroxy-Efavirenz, periplasmatic, no gene assigned.
- 8-hydroxy-Efavirenz [extracellular space] <=> 8-hydroxy-Efavirenz [periplasm]. 8-hydroxy-Efavirenz diffusion extracellular to periplasm, no gene assigned.
- N-Acetyl-5-Aminosalicylic Acid [cytosol] <=> N-Acetyl-5-Aminosalicylic Acid [periplasm]. N-Acetyl-5-Aminosalicylic Acid permease, periplasmatic, no gene assigned.
- N-Acetyl-5-Aminosalicylic Acid [extracellular space] <=> N-Acetyl-5-Aminosalicylic Acid [periplasm]. N-Acetyl-5-Aminosalicylic Acid diffusion extracellular to periplasm, no gene assigned.
- Acetaldehyde [extracellular space] <=> Acetaldehyde [periplasm]. acetaldehyde diffusion extracellular to periplasm, no gene assigned.
- Acetaldehyde [periplasm] <=> Acetaldehyde [cytosol]. Acetaldehyde Reversible Transport, periplasmatic, no gene assigned.
- N-acetyl-D-glucosamine [extracellular space] <=> N-acetyl-D-glucosamine [periplasm]. N-acetyl-D-glucosamine diffusion extracellular to periplasm, no gene assigned.
- N-acetyl-D-glucosamine [periplasm] + Phosphoenolpyruvate [cytosol] => N-acetyl-D-glucosamine 6-phosphate(2-) [cytosol] + Pyruvate [cytosol]. N-Acetyl-D-glucosamine transport via PEP:Pyr PTS, periplasmatic, no gene assigned.
- N-Acetylisoniazid [cytosol] <=> N-Acetylisoniazid [periplasm]. N-Acetylisoniazid permease, periplasmatic, no gene assigned.
- N-Acetylisoniazid [extracellular space] <=> N-Acetylisoniazid [periplasm]. N-Acetylisoniazid diffusion extracellular to periplasm, no gene assigned.
- Acetaminophen glucuronide [extracellular space] <=> Acetaminophen glucuronide [periplasm]. Acetaminophen glucuronide diffusion extracellular to periplasm, no gene assigned.
- Acetaminophen glucuronide [periplasm] + H+ [periplasm] => Acetaminophen glucuronide [cytosol] + H+ [cytosol]. Glucuronate transport in via proton symport Acetaminophen glucuronide, periplasmatic, no gene assigned.
- Acetaminophen Glucuronide [extracellular space] <=> Acetaminophen Glucuronide [periplasm]. Acetaminophen Glucuronide diffusion extracellular to periplasm, no gene assigned.
- Acetaminophen Glucuronide [periplasm] + H+ [periplasm] => Acetaminophen Glucuronide [cytosol] + H+ [cytosol]. Glucuronate transport in via proton symport Acetaminophen Glucuronide, periplasmatic, no gene assigned.
- acetaminophen/ paracetamol [cytosol] => acetaminophen/ paracetamol [periplasm]. beta-glucuronidase reaction product export Acetaminophen, periplasmatic, no gene assigned.
- acetaminophen/ paracetamol [extracellular space] <=> acetaminophen/ paracetamol [periplasm]. acetaminophen/ paracetamol diffusion extracellular to periplasm, no gene assigned.
- Acetyl 4-Aminobenzoylglycine Glucuronide [extracellular space] <=> Acetyl 4-Aminobenzoylglycine Glucuronide [periplasm]. Acetyl 4-Aminobenzoylglycine Glucuronide diffusion extracellular to periplasm, no gene assigned.
- Acetyl 4-Aminobenzoylglycine Glucuronide [periplasm] + H+ [periplasm] => Acetyl 4-Aminobenzoylglycine Glucuronide [cytosol] + H+ [cytosol]. Glucuronate transport in via proton symport Acetyl 4-Aminobenzoylglycine Glucuronide, periplasmatic, no gene assigned.
- Acetyl 4-Aminobenzoylglycine [cytosol] => Acetyl 4-Aminobenzoylglycine [periplasm]. beta-glucuronidase reaction product export Acetyl 4-Aminobenzoylglycine, periplasmatic, no gene assigned.
- Acetyl 4-Aminobenzoylglycine [extracellular space] <=> Acetyl 4-Aminobenzoylglycine [periplasm]. Acetyl 4-Aminobenzoylglycine diffusion extracellular to periplasm, no gene assigned.
- Acetate [extracellular space] <=> Acetate [periplasm]. acetate diffusion extracellular to periplasm, no gene assigned.
- Acetate [periplasm] <=> Acetate [cytosol]. acetate transporter, periplasmatic, no gene assigned.
- Adenosine [extracellular space] <=> Adenosine [periplasm]. Adenosine diffusion extracellular to periplasm, no gene assigned.
- Adenosine [periplasm] + H+ [periplasm] <=> Adenosine [cytosol] + H+ [cytosol]. Adenosine Transport Cnt3, periplasmatic, no gene assigned.
- Adenosylcobalamin [extracellular space] <=> Adenosylcobalamin [periplasm]. Adenosylcobalamin diffusion extracellular to periplasm, no gene assigned.
- Adenosylcobalamin [periplasm] + ATP [cytosol] + H2O [cytosol] => Adenosylcobalamin [cytosol] + ADP [cytosol] + H+ [cytosol] + phosphate [cytosol]. Adenosylcobalamin transport via ABC system, periplasmatic, no gene assigned.
- Adenosylcobalamin [cytosol] => Adenosylcobalamin [periplasm]. Release of B12 by SIMPle Diffusion, periplasmatic, no gene assigned.
- 2-Oxoglutarate [extracellular space] <=> 2-Oxoglutarate [periplasm]. 2-Oxoglutarate diffusion extracellular to periplasm, no gene assigned.
- 2-Oxoglutarate [periplasm] + H+ [periplasm] <=> 2-Oxoglutarate [cytosol] + H+ [cytosol]. 2-oxoglutarate reversible transport via symport, periplasmatic, no gene assigned.
- L-alanyl-L-aspartate [extracellular space] <=> L-alanyl-L-aspartate [periplasm]. L-alanyl-L-aspartate diffusion extracellular to periplasm, no gene assigned.
- L-alanyl-L-aspartate [periplasm] + ATP [cytosol] + H2O [cytosol] => ADP [cytosol] + L-alanyl-L-aspartate [cytosol] + H+ [cytosol] + phosphate [cytosol]. L-alanyl-L-aspartate transport via ABC system, periplasmatic, no gene assigned.
- L-alanyl-L-glutamine [extracellular space] <=> L-alanyl-L-glutamine [periplasm]. L-alanyl-L-glutamine diffusion extracellular to periplasm, no gene assigned.